SRR9219909.asm1 (Gibbons-Lab/2021_microbiome_course_data): Transport, extracellular
Organism: an organism or community that the file does not name
45 reactions and 28 genes.
The model file names no subsystems; reactions are grouped by the subsystem or pathway that their identifiers have in BiGG, VMH, KEGG or MetaCyc, so a group may be only a fragment of its pathway.

1. Assumed Passive Diffusion into Extracellular Space
   (R)-Propane-1,2-diol [cytosol] <=> (R)-Propane-1,2-diol [extracellular space]

2. L arabinitol transport via passive diffusion
   L Arabinitol [extracellular space] <=> L Arabinitol [cytosol]
   MetaNetX MNXR95190

3. 4 aminobutyrate reversible transport in via proton symport
   4-Aminobutanoate [extracellular space] + H+ [extracellular space] => 4-Aminobutanoate [cytosol] + H+ [cytosol]
   Genes: k141_78_88
   Rhea 28915, 28916; MetaNetX MNXR94994

4. Acetaldehyde reversible transport
   Acetaldehyde [extracellular space] <=> Acetaldehyde [cytosol]
   Genes: none (spontaneous)
   MetaNetX MNXR95212

5. N-acetyl-D-mannosamine transport via PTS
   N-Acetyl-D-mannosamine [extracellular space] + Phosphoenolpyruvate [cytosol] => N-Acetyl-D-mannosamine 6-phosphate [cytosol] + Pyruvate [cytosol]
   Genes: k141_134_281
   MetaNetX MNXR95275

6. N-acetylneuraminate proton symport
   N-Acetylneuraminate [extracellular space] + H+ [extracellular space] => N-Acetylneuraminate [cytosol] + H+ [cytosol]
   Genes: k141_36_8
   Rhea 28987, 28988; MetaNetX MNXR95291

7. 2 oxoglutarate reversible transport via symport
   2-Oxoglutarate [extracellular space] + H+ [extracellular space] => 2-Oxoglutarate [cytosol] + H+ [cytosol]
   Genes: k141_134_126 or k141_247_121
   Rhea 29011, 29012; MetaNetX MNXR95661

8. L alanine reversible transport via proton symport
   L-Alanine [extracellular space] + H+ [extracellular space] => L-Alanine [cytosol] + H+ [cytosol]
   Genes: k141_134_378
   Rhea 29443, 29444; MetaNetX MNXR95704

9. Alanine-Sodium symporter
   L-Alanine [extracellular space] + Sodium [extracellular space] => L-Alanine [cytosol] + Sodium [cytosol]
   Genes: k141_134_378 or k141_247_22
   Rhea 29283, 29284; MetaNetX MNXR95692

10. L arganine reversible transport via proton symport
   L-Arginine [extracellular space] + H+ [extracellular space] => L-Arginine [cytosol] + H+ [cytosol]
   Genes: k141_247_22 or k141_78_88
   MetaNetX MNXR95953

11. ARGtiDF
   L-Arginine [extracellular space] <=> L-Arginine [cytosol]
   Genes: k141_134_151 or k141_247_22
   Rhea 32143, 32144; MetaNetX MNXR95951

12. Benzoate transport (diffusion)
   Benzoate [extracellular space] <=> Benzoate [cytosol]
   Genes: none (spontaneous)
   Rhea 32811, 32812; MetaNetX MNXR96370

13. CO2 transporter via diffusion
   CO2 [extracellular space] <=> CO2 [cytosol]
   Genes: none (spontaneous)
   MetaNetX MNXR96810

14. Deoxyribose transport via ABC system
   ATP [cytosol] + Deoxyribose [extracellular space] + H2O [cytosol] => ADP [cytosol] + Deoxyribose [cytosol] + H+ [cytosol] + Phosphate [cytosol]
   Genes: k141_247_138 and k141_247_139 and k141_247_141
   MetaNetX MNXR97782

15. Ethanolamine transport via diffusion  extracellular
   Ethanolamine [extracellular space] <=> Ethanolamine [cytosol]
   Rhea 32747, 32748; MetaNetX MNXR97974

16. Iron  II  transport
   Fe2+ [extracellular space] => Fe2+ [cytosol]
   Genes: k141_247_170 or k141_247_367
   Rhea 28486, 28487; MetaNetX MNXR99505

17. Fructose transport via PEP:Pyr PTS (f6p generating)
   D-Fructose [extracellular space] + Phosphoenolpyruvate [cytosol] => D-Fructose 6-phosphate [cytosol] + Pyruvate [cytosol]
   Genes: k141_134_285
   MetaNetX MNXR99662

18. Glycoaldehydye reversible transport
   Glycolaldehyde [extracellular space] <=> Glycolaldehyde [cytosol]
   MetaNetX MNXR100061

19. Glyceraldehyde facilitated diffusion
   D-Glyceraldehyde [extracellular space] <=> D-Glyceraldehyde [cytosol]
   Genes: k141_78_36
   MetaNetX MNXR100311

20. Glycolate transport via diffusion
   Glycolate [extracellular space] <=> Glycolate [cytosol]
   Rhea 29447, 29448; MetaNetX MNXR100333

21. Glycerol transport via channel
   Glycerol [cytosol] <=> Glycerol [extracellular space]
   Genes: k141_78_36
   Rhea 29675, 29676; MetaNetX MNXR100343

22. Glycine reversible transport via proton symport
   Glycine [extracellular space] + H+ [extracellular space] => Glycine [cytosol] + H+ [cytosol]
   Genes: k141_134_378 or k141_134_386
   Rhea 28899, 28900; MetaNetX MNXR100368

23. Guanine reversible transport via proton symport
   Guanine [extracellular space] + H+ [extracellular space] => Guanine [cytosol] + H+ [cytosol]
   Genes: k141_134_165
   MetaNetX MNXR100466

24. H2O transport via diffusion
   H2O [extracellular space] <=> H2O [cytosol]
   Genes: k141_78_36 (can also be spontaneous)
   Rhea 29667, 29668; MetaNetX MNXR98641

25. Hypoxanthine reversible transport via proton symport
   H+ [extracellular space] + Hypoxanthine [extracellular space] => H+ [cytosol] + Hypoxanthine [cytosol]
   Genes: k141_134_165
   MetaNetX MNXR100748

26. Potassium reversible transport  via proton symport
   H+ [extracellular space] + Potassium [extracellular space] => H+ [cytosol] + Potassium [cytosol]
   Genes: k141_247_500 or k141_247_501
   Rhea 28490, 28491; MetaNetX MNXR100951

27. L lysine reversible transport via proton symport
   H+ [extracellular space] + L-Lysine [extracellular space] => H+ [cytosol] + L-Lysine [cytosol]
   Genes: k141_78_88
   Rhea 28911, 28912; MetaNetX MNXR101266

28. LYStiDF
   L-Lysine [extracellular space] <=> L-Lysine [cytosol]
   Genes: k141_134_151 or k141_247_22 or k141_78_88
   MetaNetX MNXR101269

29. Maltotetraose transport via ABC system, EC 3.6.3
   ATP [cytosol] + H2O [cytosol] + Maltotetraose [extracellular space] => ADP [cytosol] + H+ [cytosol] + Maltotetraose [cytosol] + Phosphate [cytosol]
   Genes: k141_177_20 and k141_177_21
   MetaNetX MNXR101360

30. Maltose transport in via proton symport
   H+ [extracellular space] + Maltose [extracellular space] => H+ [cytosol] + Maltose [cytosol]
   Genes: k141_36_8
   MetaNetX MNXR101365

31. D mannose transport in via proton symport
   H+ [extracellular space] + D-Mannose [extracellular space] => H+ [cytosol] + D-Mannose [cytosol]
   Genes: k141_36_8
   MetaNetX MNXR101403

32. Sodium proton antiporter  HNA is 11
   H+ [extracellular space] + Sodium [cytosol] => H+ [cytosol] + Sodium [extracellular space]
   Genes: k141_134_384 or k141_151_12 or k141_247_147
   Rhea 29419, 29420; MetaNetX MNXR101803

33. Nicotinamide acid uptake
   Nicotinamide [extracellular space] <=> Nicotinamide [cytosol]
   MetaNetX MNXR101918

34. Ammonia reversible transport
   Ammonium [extracellular space] <=> Ammonium [cytosol]
   Genes: k141_134_349
   Rhea 28747, 28748; MetaNetX MNXR101950

35. Octadecenoate  n C181  transport in via uniport
   Octadecenoate (n-C18:1) [extracellular space] <=> Octadecenoate (n-C18:1) [cytosol]
   Rhea 33655, 33656; MetaNetX MNXR99110

36. Ornithine transport via diffusion
   Ornithine [extracellular space] <=> Ornithine [cytosol]
   Genes: k141_134_151 or k141_247_22
   MetaNetX MNXR102223

37. Orntithine reversible transport in via proton symport
   H+ [extracellular space] + Ornithine [extracellular space] => H+ [cytosol] + Ornithine [cytosol]
   Genes: k141_78_88
   MetaNetX MNXR102224

38. Heme transport
   Protoheme [extracellular space] <=> Protoheme [cytosol]
   MetaNetX MNXR102625

39. L proline reversible transport via proton symport
   H+ [extracellular space] + L-Proline [extracellular space] => H+ [cytosol] + L-Proline [cytosol]
   Genes: k141_134_386 or k141_175_51 or k141_247_121
   Rhea 28963, 28964; MetaNetX MNXR103211

40. Na+/Proline-L symporter
   Sodium [extracellular space] + L-Proline [extracellular space] => Sodium [cytosol] + L-Proline [cytosol]
   Genes: k141_175_51
   Rhea 28967, 28968; MetaNetX MNXR103197

41. Pyruvate transport in via proton symport
   H+ [extracellular space] + Pyruvate [extracellular space] => H+ [cytosol] + Pyruvate [cytosol]
   Genes: k141_139_45
   MetaNetX MNXR103385

42. Spermidine transport in via proton antiport
   H+ [extracellular space] + Spermidine [cytosol] => H+ [cytosol] + Spermidine [extracellular space]
   Rhea 28735, 28736; MetaNetX MNXR104497

43. Sucrose transport in via proton symport
   H+ [extracellular space] + Sucrose [extracellular space] => H+ [cytosol] + Sucrose [cytosol]
   Genes: k141_36_8
   MetaNetX MNXR104640

44. Uracil transport via facilated diffusion
   Uracil [extracellular space] <=> Uracil [cytosol]
   Genes: k141_247_180
   Rhea 27318, 27319; MetaNetX MNXR105147

45. Urea transport via facilitate diffusion
   Urea [extracellular space] <=> Urea [cytosol]
   Genes: k141_78_36
   Rhea 32799, 32800; MetaNetX MNXR105156